GCA_003315195.1 (dienerlab/2026_strain_course): erythritol biosynthesis I
Organism: an organism or community that the file does not name
5 reactions and 3 genes.

reaction | equation | compartment | EC | gene rule | PMID
Ethanol:NADP+ oxidoreductase | NADP + Ethanol <-> H+ + NADPH + Acetaldehyde | cytosol | 1.1.1.2 | QNRV01000037_1_5 | -
Glycerol:NADP+ oxidoreductase | NADP + Glycerol <-> H+ + NADPH + D-Glyceraldehyde | cytosol | 1.1.1.21 | QNRV01000016_1_46 or QNRV01000022_1_28 or QNRV01000037_1_5 | -
(R)-Mevalonate:NADP+ oxidoreductase | NADPH + Mevaldate -> NADP + Mevalonic acid | cytosol | 1.1.1.2 | QNRV01000037_1_5 | -
indole-3-ethanol:NADP+ oxidoreductase | NADP + Tryptophol <-> H+ + NADPH + Indoleacetaldehyde | cytosol | 1.1.1.2 | QNRV01000037_1_5 | -
6-Hydroxyhexanoate:NADP+ oxidoreductase | NADP + 6-Hydroxyhexanoate <-> H+ + NADPH + 6-Oxohexanoate | cytosol | 1.1.1.2 | QNRV01000037_1_5 | -